Thiamine metabolism in Lactobacillus iners
Subsystem of Lactobacillus iners LactinV 11V1-d (Tjmoutinho/Lactobacillus), a genome-scale metabolic model of Lactobacillus iners. It holds 3 reactions and 3 genes.
The model file names no subsystems; reactions are grouped by the subsystem or pathway that their identifiers have in BiGG, VMH, KEGG or MetaCyc, so a group may be only a fragment of its pathway.

- ATP + Thiamin <=> AMP + TPP + H+ in the cytosol. ATP:thiamine diphosphotransferase (EC 2.7.6.2), encoded by 879300_._3_._peg_._173.
- ATP + H+ + Thiamine phosphate <=> ADP + TPP in the cytosol. ATP:thiamin-phosphate phosphotransferase (EC 2.7.4.16), encoded by 879300_._3_._peg_._944.
- H2O + Thiamin => H+ + Toxopyrimidine + 4-Methyl-5--2-hydroxyethyl-thiazole in the cytosol. Thiamin hydrolase (EC 3.5.99.2), encoded by 879300_._3_._peg_._976.